KBase model GCF_000145235.1: Lipopolysaccharide Biosynthesis / Recycling
Organism: Micromonospora aurantiaca ATCC 27029
10 reactions.
The model file names no subsystems; reactions are grouped by the subsystem or pathway that their identifiers have in BiGG, VMH, KEGG or MetaCyc, so a group may be only a fragment of its pathway.

1. LPS heptose kinase I (LPS core synthesis)
   ATP + heptosyl-heptosyl-kdo2-lipidA -> ADP + 4 H+ + phospho-heptosyl-heptosyl-kdo2-lipidA  (cytosol)

2. heptosyltransferase III (LPS core synthesis)
   ADP-L-glycero-D-manno-heptose + phospho-heptosyl-heptosyl-kdo2-lipidA -> ADP + heptosyl-phospho-heptosyl-heptosyl-kdo2-lipidA  (cytosol)

3. LPS heptose kinase II (LPS core synthesis)
   ATP + heptosyl-phospho-heptosyl-heptosyl-kdo2-lipidA -> ADP + H+ + phospho-heptosyl-phospho-heptosyl-heptosyl-kdo2-lipidA  (cytosol)

4. 3-deoxy-D-manno-octulosonic acid transferase III (LPS core biosynthesis)
   CMP-KDO + phospho-heptosyl-phospho-heptosyl-heptosyl-kdo2-lipidA -> CMP + H+ + kdo-phospho-heptosyl-phospho-heptosyl-heptosyl-kdo2-lipidA  (cytosol)

5. rhamnosyltransferase I (LPS core biosynthesis)
   4 H+ + dTDP-rhamnose + kdo-phospho-heptosyl-phospho-heptosyl-heptosyl-kdo2-lipidA -> dTDP + inner core oligosaccharide lipid A  (cytosol)

6. glucosyltransferase I (LPS core synthesis)
   UDP-glucose + inner core oligosaccharide lipid A -> UDP + 4 H+ + glucosyl-inner core oligosaccharide lipid A  (cytosol)

7. galactosyltransferase I (LPS core synthesis)
   UDP-glucose + glucosyl-inner core oligosaccharide lipid A -> UDP + galactosyl-glucosyl-inner core oligosaccharide lipid A  (cytosol)

8. glucosyltransferase II (LPS core synthesis)
   UDP-glucose + galactosyl-glucosyl-inner core oligosaccharide lipid A -> UDP + glucosyl-galactosyl-glucosyl-inner core oligosaccharide lipid A  (cytosol)

9. glucosyltransferase III (LPS core synthesis)
   UDP-glucose + glucosyl-galactosyl-glucosyl-inner core oligosaccharide lipid A -> UDP + glucosyl-glucosyl-galactosyl-glucosyl-inner core oligosaccharide lipid A  (cytosol)

10. heptosyltransferase IV (LPS core synthesis)
   ADP-L-glycero-D-manno-heptose + glucosyl-glucosyl-galactosyl-glucosyl-inner core oligosaccharide lipid A -> ADP + core oligosaccharide lipid A  (cytosol)